Fatty acid synthesis in an organism or community that the file does not name
Subsystem of P3_B4 (Mvgnu/glyclact), a genome-scale metabolic model of an organism or community that the file does not name. It holds 4 reactions and 10 genes.
The model file names no subsystems; reactions are grouped by the subsystem or pathway that their identifiers have in BiGG, VMH, KEGG or MetaCyc, so a group may be only a fragment of its pathway.

reaction | equation | compartment | EC | gene rule | PMID
Fatty acid biosynthesis (n-C14:1) | Dodecanoyl-ACP (n-C12:0ACP) + 2 H+ + Malonyl-[acyl-carrier protein] + NADPH → Acyl carrier protein + CO2 + H2O + NADP+ + Cis-tetradec-7-enoyl-[acyl-carrier protein] (n-C14:1) | cytosol | - | IMMFLOJA_00152 or (IMMFLOJA_00152 and IMMFLOJA_01200) | -
B-ketoacyl synthetase (octadecanoate) | Acetyl-CoA + 23 H+ + 8 Malonyl CoA + 16 NADPH → 8 CO2 + 9 CoA + 7 H2O + 16 NADP+ + Octadecanoate (n-C18:0) | cytosol | 2.3.1.41 | (IMMFLOJA_00620 and IMMFLOJA_02447 and IMMFLOJA_02448 and IMMFLOJA_03587 and IMMFLOJA_03641) or (IMMFLOJA_00010 and IMMFLOJA_02447 and IMMFLOJA_02448 and IMMFLOJA_03586 and IMMFLOJA_03587 and IMMFLOJA_05516) | -
B-ketoacyl synthetase (n-C18:1) | Acetyl-CoA + 22 H+ + 8 Malonyl CoA + 15 NADPH → 8 CO2 + 9 CoA + 7 H2O + 15 NADP+ + Octadecenoate (n-C18:1) | cytosol | - | (IMMFLOJA_00620 and IMMFLOJA_02447 and IMMFLOJA_02448 and IMMFLOJA_03587 and IMMFLOJA_03641) or (IMMFLOJA_00010 and IMMFLOJA_02447 and IMMFLOJA_02448 and IMMFLOJA_03586 and IMMFLOJA_03587 and IMMFLOJA_05516) | -
B-ketoacyl synthetase (n-C16:1) | Acetyl-CoA + 19 H+ + 7 Malonyl CoA + 13 NADPH → 7 CO2 + 8 CoA + 6 H2O + Hexadecenoate (n-C16:1) + 13 NADP+ | cytosol | - | (IMMFLOJA_00620 and IMMFLOJA_02447 and IMMFLOJA_02448 and IMMFLOJA_03587 and IMMFLOJA_03641) or (IMMFLOJA_00010 and IMMFLOJA_02447 and IMMFLOJA_02448 and IMMFLOJA_03586 and IMMFLOJA_03587 and IMMFLOJA_05516) | -

Genes: IMMFLOJA_00152, IMMFLOJA_01200, IMMFLOJA_00620, IMMFLOJA_02447, IMMFLOJA_02448, IMMFLOJA_03587, IMMFLOJA_03641, IMMFLOJA_00010, IMMFLOJA_03586, IMMFLOJA_05516